Model Exported from COBRA Toolbox (emilpaulitz/PCM): MetaCyc:L-arginine degradation VI (arginase 2 pathway)
Organism: an organism or community that the file does not name
6 reactions and 1 gene.

1. L-arginine amidinohydrolase (R00551), EC 3.5.3.1
   H2O, water + L-Arginine + 0.00931979 prot_Q9ZPF5 => L-Ornithine + Urea  (chloroplast)
   Genes: At4g08870
   Note: Imported from aragem model, gpr from Uniprot

2. L-arginine amidinohydrolase (reversible) (R00551_REV), EC 3.5.3.1
   L-Ornithine + Urea + 0.00931979 prot_Q9ZPF5 => H2O, water + L-Arginine  (chloroplast)
   Genes: At4g08870
   Note: Imported from aragem model, gpr from Uniprot

3. (spontaneous) (reversible) (R03314_REV)
   H2O, water + H+, proton + (S)-1-pyrroline-5-carboxylate => L-glutamic  (chloroplast)

4. L-ornithine:2-oxo-acid aminotransferase (reversible) (R00667_REV), EC 2.6.1.13
   Glutamate + L-glutamic + 0.447453 prot_standard => alpha-Ketoglutarate, 2-Oxoglutarate + L-Ornithine + H+, proton  (chloroplast)
   Note: Evidence and GPR from Uniprot or BRENDA

5. L-ornithine:2-oxo-acid aminotransferase (R00667), EC 2.6.1.13
   alpha-Ketoglutarate, 2-Oxoglutarate + L-Ornithine + H+, proton + 0.447453 prot_standard => Glutamate + L-glutamic  (chloroplast)
   Note: Evidence and GPR from Uniprot or BRENDA

6. (spontaneous) (R03314)
   L-glutamic => H2O, water + H+, proton + (S)-1-pyrroline-5-carboxylate  (chloroplast)